# Cardiolipin Biosynthesis CL(a-13:0/i-18:0/18:2(9Z,11Z)/i-24:0) (SMP0047208, PW048114)

Organism: Homo sapiens
Category: Disease

## Reactions
1. NADH + Dihydroxyacetone phosphate + Hydrogen Ion => NAD + Glycerol 3-phosphate; enzyme: Glycerol-3-phosphate dehydrogenase [NAD(+)], cytoplasmic (GPD1)
2. Anteisotridecanoyl-CoA + Glycerol 3-phosphate => Coenzyme A + LPA(a-13:0/0:0); enzyme: Glycerol-3-phosphate acyltransferase 1, mitochondrial (GPAM)
3. Isooctadecanoyl-CoA + LPA(a-13:0/0:0) => Coenzyme A + PA(a-13:0/i-18:0); enzyme: 1-acyl-sn-glycerol-3-phosphate acyltransferase epsilon (AGPAT5)
4. Cytidine triphosphate + PA(a-13:0/i-18:0) => CDP-DG(a-13:0/i-18:0) + Pyrophosphate; enzyme: Phosphatidate cytidylyltransferase 2 (CDS2); EC 2.7.7.41
5. CDP-DG(a-13:0/i-18:0) + Glycerol 3-phosphate => Cytidine monophosphate + PGP(a-13:0/i-18:0); enzyme: CDP-diacylglycerol--glycerol-3-phosphate 3-phosphatidyltransferase, mitochondrial (PGS1); EC 2.7.8.5
6. Water + PGP(a-13:0/i-18:0) => PG(a-13:0/i-18:0) + Phosphate; enzyme: Phosphatidylglycerophosphatase and protein-tyrosine phosphatase 1 (PTPMT1)
7. CDP-DG(18:2(9Z,11Z)/i-24:0) + PG(a-13:0/i-18:0) => Cytidine monophosphate + CL(a-13:0/i-18:0/18:2(9Z,11Z)/i-24:0); enzyme: Cardiolipin synthase (CRLS1)

## Linked pathways
Glycolysis via Dihydroxyacetone phosphate

## Proteins
Phosphatidate cytidylyltransferase 2 (CDS2, O95674); Cardiolipin synthase (CRLS1, Q9UJA2); CDP-diacylglycerol--glycerol-3-phosphate 3-phosphatidyltransferase, mitochondrial (PGS1, Q32NB8); Glycerol-3-phosphate acyltransferase 1, mitochondrial (GPAM, Q9HCL2); Glycerol-3-phosphate dehydrogenase [NAD(+)], cytoplasmic (GPD1, P21695); Phosphatidylglycerophosphatase and protein-tyrosine phosphatase 1 (PTPMT1, Q8WUK0); 1-acyl-sn-glycerol-3-phosphate acyltransferase epsilon (AGPAT5, Q9NUQ2)

## Metabolites
Anteisotridecanoyl-CoA; CDP-DG(18:2(9Z,11Z)/i-24:0); CDP-DG(a-13:0/i-18:0); CL(a-13:0/i-18:0/18:2(9Z,11Z)/i-24:0); Coenzyme A; Cytidine monophosphate; Cytidine triphosphate; Dihydroxyacetone phosphate; Glycerol 3-phosphate; Hydrogen Ion; Isooctadecanoyl-CoA; LPA(a-13:0/0:0); NAD; NADH; PA(a-13:0/i-18:0); PG(a-13:0/i-18:0); PGP(a-13:0/i-18:0); Phosphate; Pyrophosphate; Water

## Description
Cardiolipin (CL) is an important component of the inner mitochondrial membrane where it constitutes about 20% of the total lipid composition. It is essential for the optimal function of numerous enzymes that are involved in mitochondrial energy metabolism. (Wikipedia) Cardiolipin biosynthesis occurs mainly in the mitochondria, but there also exists an alternative synthesis route for CDP-diacylglycerol that takes place in the endoplasmic reticulum. This second route may supplement this pathway. All membrane-localized enzymes are coloured dark green in the image. First, dihydroxyacetone phosphate (or glycerone phosphate) from glycolysis is used by the cytosolic enzyme glycerol-3-phosphate dehydrogenase [NAD(+)] to synthesize sn-glycerol 3-phosphate. Second, the mitochondrial outer membrane enzyme glycerol-3-phosphate acyltransferase esterifies an acyl-group to the sn-1 position of sn-glycerol 3-phosphate to form 1-acyl-sn-glycerol 3-phosphate (lysophosphatidic acid or LPA). Third, the enzyme 1-acyl-sn-glycerol-3-phosphate acyltransferase converts LPA into phosphatidic acid (PA or 1,2-diacyl-sn-glycerol 3-phosphate) by esterifying an acyl-group to the sn-2 position of the glycerol backbone. PA is then transferred to the inner mitochondrial membrane to continue cardiolipin synthesis. Fourth, magnesium-dependent phosphatidate cytidylyltransferase catalyzes the conversion of PA into CDP-diacylglycerol. Fifth, CDP-diacylglycerol--glycerol-3-phosphate 3-phosphatidyltransferase synthesizes phosphatidylglycerophosphate (PGP). Sixth, phosphatidylglycerophosphatase and protein-tyrosine phosphatase dephosphorylates PGP to form phosphatidylglycerol (PG). Last, cardiolipin synthase catalyzes the synthesis of cardiolipin by transferring a phosphatidyl group from a second CDP-diacylglycerol to PG. It requires a divalent metal cation cofactor. Newly synthesized cardiolipins undergo remodeling, a process carried out by the enzyme tafazzin. A mutated tafazzin gene disrupts this post-synthetic remodeling and causes Barth syndrome (BTHS), an X-linked human disease (PMID: 16973164). BTHS patients seem to lack acyl specificity and consequently, many potential cardiolipin species can exist (PMID: 16226238).

## References
PMID 16678169, PMID 21173190, PMID 22409430, PMID 18238778, PMID 16460752, PMID 24549054, PMID 7772607, PMID 14702039, PMID 17974005